molybdenum cofactor biosynthesis in Dorea sp. CAG:105
Subsystem of 1262872.0 (lanl/friendlyNets), a genome-scale metabolic model of Dorea sp. CAG:105. It holds 4 reactions and 5 genes.
The model file names no subsystems; reactions are grouped by the subsystem or pathway that their identifiers have in BiGG, VMH, KEGG or MetaCyc, so a group may be only a fragment of its pathway.

1. rxn45425_c0, EC 4.1.99.22
   A(H2) + S-Adenosyl-L-methionine + GTP <-> 5'-Deoxyadenosine + an oxidized electron carrier + (8S)-3',8-cyclo-7,8-dihydroguanosine 5'-triphosphate + L-Methionine + H+  (cytosol)
   Genes: CCX75103.1

2. rxn45996_c0, EC 4.6.1.17
   H2O + (8S)-3',8-cyclo-7,8-dihydroguanosine 5'-triphosphate <-> 8-amino-2,12,12-trihydroxy-4,4a,5a,6,9,10,11,11a,12,12a-decahydro-[1,3,2]dioxaphosphinino[4',5':5,6]pyrano[3,2-g]pteridine 2-oxide + PPi  (cytosol)
   Genes: CCX75132.1

3. ATP:molybdopterin adenylyltransferase (rxn16574_c0), EC 2.7.7.75
   Molybdopterin + ATP <-> PPi + 5'-O-{[({[(5aR,8R,9aR)-2-amino-4-oxo-6-sulfanyl-7-sulfido-3,5,5a,8,9a,10-hexahydro-4H-pyrano[3,2-g]pteridin-8-yl]methoxy}phosphinato)oxy]phosphinato}adenosine  (cytosol)
   Genes: CCX72989.1 or CCX75104.1

4. adenylyl-molybdopterin:molybdate molybdate transferase (AMP-forming) (rxn16583_c0), EC 2.10.1.1
   Molybdate + 5'-O-{[({[(5aR,8R,9aR)-2-amino-4-oxo-6-sulfanyl-7-sulfido-3,5,5a,8,9a,10-hexahydro-4H-pyrano[3,2-g]pteridin-8-yl]methoxy}phosphinato)oxy]phosphinato}adenosine + H+ -> Mo-molybdopterin + H2O + AMP  (cytosol)
   Genes: CCX75101.1